Glycolysis / Gluconeogenesis in Ruminococcus sp. UNK.MGS-30 (metagenomic species pangenome msp_0325)
Subsystem of Gut microbiome atlas model msp_0325, a genome-scale metabolic model of Ruminococcus sp. UNK.MGS-30 (metagenomic species pangenome msp_0325). It holds 22 reactions.
The model file names no subsystems; reactions are grouped by the subsystem or pathway that their identifiers have in BiGG, VMH, KEGG or MetaCyc, so a group may be only a fragment of its pathway.

1. Acetate:CoA ligase (AMP-forming) (rxn00175), EC 6.2.1.1
   ATP + CoA + Acetate + H+ → PPi + AMP + Acetyl-CoA  (cytosol)

2. GTP:oxaloacetate carboxy-lyase (transphosphorylating) (rxn00305), EC 4.1.1.32
   Oxaloacetate + GTP + H+ → CO2 + GDP + Phosphoenolpyruvate  (cytosol)

3. ATP:pyruvate O2-phosphotransferase (rxn00148), EC 2.7.1.40
   ADP + Phosphoenolpyruvate → ATP + Pyruvate  (cytosol)

4. pyruvate:thiamin diphosphate acetaldehydetransferase (rxn00011), EC 1.2.4.1, 2.2.1.6, 4.1.1.1
   Pyruvate + TPP + H+ → CO2 + 2-Hydroxyethyl-ThPP  (cytosol)

5. (S)-Lactate:NAD+ oxidoreductase (rxn00499), EC 1.1.1.27
   NADH + Pyruvate + H+ → NAD + L-Lactate  (cytosol)

6. pyruvate:ferredoxin 2-oxidoreductase (CoA-acetylating) (rxn13974), EC 1.2.7.1
   CoA + Pyruvate + 2 Oxidizedferredoxin → CO2 + Acetyl-CoA + 2 H+ + 2 Reducedferredoxin  (cytosol)

7. 2-Phospho-D-glycerate hydro-lyase (rxn00459), EC 4.2.1.11
   2-Phospho-D-glycerate ⇌ H2O + Phosphoenolpyruvate  (cytosol)

8. ITP:oxaloacetate carboxy-lyase (transphosphorylating) (rxn00519), EC 4.1.1.32
   Oxaloacetate + H+ + ITP → CO2 + Phosphoenolpyruvate + IDP  (cytosol)

9. Ethanol:NADP+ oxidoreductase (rxn00536), EC 1.1.1.2, 1.1.1.71
   NADP + Ethanol ⇌ NADPH + H+ + Acetaldehyde  (cytosol)

10. Ethanol:NAD+ oxidoreductase (rxn00543), EC 1.1.1.1, 1.1.1.71
   NAD + Ethanol ⇌ NADH + H+ + Acetaldehyde  (cytosol)

11. alpha-D-Glucose 1-phosphate 1,6-phosphomutase (rxn00704), EC 5.4.2.2, 5.4.2.5
   Glucose-1-phosphate ⇌ D-glucose-6-phosphate  (cytosol)

12. alpha-D-Glucose 6-phosphate ketol-isomerase (rxn01977), EC 5.1.3.15, 5.3.1.9
   D-glucose-6-phosphate ⇌ beta-D-Glucose 6-phosphate  (cytosol)

13. beta-D-Glucose 6-phosphate ketol-isomerase (rxn02380), EC 5.3.1.9
   beta-D-Glucose 6-phosphate ⇌ D-fructose-6-phosphate  (cytosol)

14. D-Glyceraldehyde-3-phosphate ketol-isomerase (rxn00747), EC 5.3.1.1
   Glyceraldehyde3-phosphate ⇌ Glycerone-phosphate  (cytosol)

15. D-Glyceraldehyde-3-phosphate:NAD+ oxidoreductase(phosphorylating) (rxn00781), EC 1.2.1.12, 1.2.1.13, 1.2.1.59
   NAD + Phosphate + Glyceraldehyde3-phosphate ⇌ NADH + 1,3-Bisphospho-D-glycerate  (cytosol)

16. ATP:3-phospho-D-glycerate 1-phosphotransferase (rxn01100), EC 2.7.2.3
   ADP + 1,3-Bisphospho-D-glycerate → ATP + H+ + 3-Phosphoglycerate  (cytosol)

17. 2-Phospho-D-glycerate 2,3-phosphomutase (rxn01106), EC 5.4.2.1, 5.4.2.4
   2-Phospho-D-glycerate ⇌ 3-Phosphoglycerate  (cytosol)

18. alpha-D-Glucose 1-epimerase (rxn01171), EC 5.1.3.3
   D-Glucose ⇌ beta-D-Glucose  (cytosol)

19. ATP:D-glucose 6-phosphotransferase (rxn01169), EC 2.7.1.1, 2.7.1.2
   ATP + beta-D-Glucose → ADP + beta-D-Glucose 6-phosphate  (cytosol)

20. Protein-N(pai)-phosphohistidine:sugar N(pai)-phosphotransferase (rxn06231), EC 2.7.1.69
   D-Glucose + H+ + Protein N-pros-phosphohistidine → D-glucose-6-phosphate + Protein histidine  (cytosol)

21. Protein-N(pai)-phosphohistidine:sugar N(pai)-phosphotransferase (rxn06678), EC 2.7.1.69
   H+ + Salicin + Protein N-pros-phosphohistidine → Salicin-6P + Protein histidine  (cytosol)

22. Protein-N(pai)-phosphohistidine:sugar N(pai)-phosphotransferase (rxn06860), EC 2.7.1.69
   H+ + Ursin + Protein N-pros-phosphohistidine → Arbutin-6P + Protein histidine  (cytosol)